Pathway: Metabolic pathways - Prionailurus viverrinus (fishing cat) (part 3 of 15)
KEGG pathway pviv01100
Organism: Prionailurus viverrinus (fishing cat) (Eukaryotes > Animals > Mammals > Carnivora)
The steps and any description are KEGG's general ones. This genome's genes are matched to them by orthology.

[Leucine degradation, leucine => acetoacetate + acetyl-CoA (module M00036, complete in this genome)]
Step 2: 4-Methyl-2-oxopentanoate + Enzyme N6-(lipoyl)lysine => [Dihydrolipoyllysine-residue (2-methylpropanoyl)transferase] S-(3-methylbutanoyl)dihydrolipoyllysine. 4-Methyl-2-oxopentanoate + Thiamin diphosphate <=> 3-Methyl-1-hydroxybutyl-ThPP + CO2 (R07601, EC 1.2.4.4). Catalysed by 2-oxoisovalerate dehydrogenase E1 component subunit alpha: BCKDHA (125152851); 2-oxoisovalerate dehydrogenase E1 component subunit beta: BCKDHB (125166702). Then: 3-Methyl-1-hydroxybutyl-ThPP + Enzyme N6-(lipoyl)lysine <=> [Dihydrolipoyllysine-residue (2-methylpropanoyl)transferase] S-(3-methylbutanoyl)dihydrolipoyllysine + Thiamin diphosphate (R07602, EC 1.2.4.4). Catalysed by 2-oxoisovalerate dehydrogenase E1 component subunit alpha: BCKDHA; 2-oxoisovalerate dehydrogenase E1 component subunit beta: BCKDHB.
Step 3: [Dihydrolipoyllysine-residue (2-methylpropanoyl)transferase] S-(3-methylbutanoyl)dihydrolipoyllysine <=> 3-Methylbutanoyl-CoA + Enzyme N6-(dihydrolipoyl)lysine. 3-Methylbutanoyl-CoA + Enzyme N6-(dihydrolipoyl)lysine <=> CoA + [Dihydrolipoyllysine-residue (2-methylpropanoyl)transferase] S-(3-methylbutanoyl)dihydrolipoyllysine (R04097, EC 2.3.1.168). Catalysed by 2-oxoisovalerate dehydrogenase E2 component (dihydrolipoyl transacylase): DBT (125173034).
Step 4: Enzyme N6-(dihydrolipoyl)lysine <=> Enzyme N6-(lipoyl)lysine. Reaction R07618 (DLD), as in step 6 of module M00009.
Step 5: From the product of step 3: 3-Methylbutanoyl-CoA <=> 3-Methylcrotonyl-CoA. 3-Methylbutanoyl-CoA + FAD <=> 3-Methylcrotonyl-CoA + FADH2 (R04095, EC 1.3.8.4, 1.3.8.7). Catalysed by acyl-CoA dehydrogenase: ACADM; isovaleryl-CoA dehydrogenase: IVD (125167982).
Step 6: 3-Methylcrotonyl-CoA <=> 3-Methylglutaconyl-CoA. ATP + 3-Methylcrotonyl-CoA + HCO3- <=> ADP + Orthophosphate + 3-Methylglutaconyl-CoA (R04138, EC 6.4.1.4). Catalysed by 3-methylcrotonyl-CoA carboxylase alpha subunit: MCCC1 (125175141); 3-methylcrotonyl-CoA carboxylase beta subunit: 125149873, MCCC2 (125169948).
Step 7: 3-Methylglutaconyl-CoA <=> (S)-3-Hydroxy-3-methylglutaryl-CoA. (S)-3-Hydroxy-3-methylglutaryl-CoA <=> 3-Methylglutaconyl-CoA + H2O (R02085, EC 4.2.1.18). Catalysed by methylglutaconyl-CoA hydratase: AUH (125150663), 125151635.
Step 8: (S)-3-Hydroxy-3-methylglutaryl-CoA <=> Acetoacetate. (S)-3-Hydroxy-3-methylglutaryl-CoA <=> Acetyl-CoA + Acetoacetate (R01360, EC 4.1.3.4). Catalysed by hydroxymethylglutaryl-CoA lyase: HMGCLL1 (125165801), HMGCL (125173655).

[Gluconeogenesis, oxaloacetate => fructose-6P (module M00003, complete in this genome)]
Step 1: Oxaloacetate <=> Phosphoenolpyruvate. GTP + Oxaloacetate <=> GDP + Phosphoenolpyruvate + CO2 (R00431, EC 4.1.1.32). Catalysed by phosphoenolpyruvate carboxykinase (GTP): PCK1 (125162375), PCK2 (125167656). Alternatively: ITP + Oxaloacetate <=> IDP + Phosphoenolpyruvate + CO2 (R00726, EC 4.1.1.32). Catalysed by phosphoenolpyruvate carboxykinase (GTP): PCK1, PCK2.
Step 2: Phosphoenolpyruvate <=> 2-Phospho-D-glycerate. Reaction R00658 (ENO3, ENO2, ENO1, ENO4), as in step 9 of module M00001.
Step 3: 2-Phospho-D-glycerate <=> 3-Phospho-D-glycerate. Reaction R01518 (PGAM1, PGAM2, 125171516, BPGM), as in step 8 of module M00001.
Step 4: 3-Phospho-D-glycerate <=> 3-Phospho-D-glyceroyl phosphate. Reaction R01512 (PGK1, PGK2), as in step 7 of module M00001.
Step 5: 3-Phospho-D-glyceroyl phosphate <=> D-Glyceraldehyde 3-phosphate. Reaction R01061 (125147583, 125156760, 125167887, GAPDH, GAPDHS), as in step 6 of module M00001.
Step 6: D-Glyceraldehyde 3-phosphate <=> Glycerone phosphate. Reaction R01015 (TPI1), as in step 5 of module M00001.
Step 7: Glycerone phosphate + D-Glyceraldehyde 3-phosphate <=> D-Fructose 1,6-bisphosphate. Reaction R01068 (ALDOB, ALDOC, ALDOA), as in step 4 of module M00001.
Step 8: D-Fructose 1,6-bisphosphate <=> D-Fructose 6-phosphate. D-Fructose 1,6-bisphosphate + H2O <=> D-Fructose 6-phosphate + Orthophosphate (R00762, EC 3.1.3.11). Catalysed by fructose-1,6-bisphosphatase I: FBP2 (125149824), FBP1 (125150326).

[N-glycan biosynthesis, complex type (module M00075, complete in this genome)]
Step 1: (GlcNAc)3 (Man)5 (Asn)1 <=> (GlcNAc)3 (Man)3 (Asn)1. G00013 + 2 H2O <=> G00014 + 2 alpha-D-Mannose (R05984, EC 3.2.1.114). Catalysed by alpha-mannosidase II: MAN2A2 (125167882), MAN2A1 (125167980).
Step 2: (GlcNAc)3 (Man)3 (Asn)1 <=> (GlcNAc)4 (Man)3 (Asn)1. UDP-N-acetyl-D-glucosamine + G00014 <=> UDP + G00015 (R05985, EC 2.4.1.143). Catalysed by alpha-1,6-mannosyl-glycoprotein beta-1,2-N-acetylglucosaminyltransferase: MGAT2 (125167343).
Step 3: (GlcNAc)4 (Man)3 (Asn)1 <=> (GlcNAc)5 (Man)3 (Asn)1. UDP-N-acetyl-D-glucosamine + G00015 <=> UDP + G00019 (R05986, EC 2.4.1.144). Catalysed by beta-1,4-mannosyl-glycoprotein beta-1,4-N-acetylglucosaminyltransferase: MGAT3 (125169648).
Step 4: From the product of step 2: (GlcNAc)4 (Man)3 (Asn)1 <=> (GlcNAc)5 (Man)3 (Asn)1. UDP-N-acetyl-D-glucosamine + G00015 <=> UDP + G00020 (R05987, EC 2.4.1.145). Catalysed by alpha-1,3-mannosylglycoprotein beta-1,4-N-acetylglucosaminyltransferase A/B: MGAT4A (125161587), MGAT4D (125164198), MGAT4B (125169822).
Step 5: (GlcNAc)5 (Man)3 (Asn)1 <=> (GlcNAc)6 (Man)3 (Asn)1. UDP-N-acetyl-D-glucosamine + G00020 <=> UDP + G00021 (R05991, EC 2.4.1.155). Catalysed by alpha-1,3(6)-mannosylglycoprotein beta-1,6-N-acetyl-glucosaminyltransferase: MGAT5 (125172161); mannosyl alpha-1,6-glycoprotein beta-1,6-N-acetyl-glucosaminyltransferase, isozyme B: MGAT5B (125152009).
Step 6: (GlcNAc)6 (Man)3 (Asn)1 <=> (GlcNAc)7 (Man)3 (Asn)1. UDP-N-acetyl-D-glucosamine + G00021 <=> UDP + G00022 (R05992, EC 2.4.1.201). Catalysed by alpha-1,3-mannosylglycoprotein beta-1,4-N-acetylglucosaminyltransferase C: MGAT4C (125170488).
Step 7: From the product of step 2: (GlcNAc)4 (Man)3 (Asn)1 <=> Core fucose. GDP-L-fucose + G00015 <=> GDP + Core fucose (R05988, EC 2.4.1.68). Catalysed by glycoprotein 6-alpha-L-fucosyltransferase: FUT8 (125167848).
Step 8: Core fucose <=> (Gal)2 (GlcNAc)4 (LFuc)1 (Man)3 (Asn)1. 2 UDP-D-galactose + Core fucose <=> 2 UDP + G00017 (R05989, EC 2.4.1.38). Catalysed by beta-1,4-galactosyltransferase 1: B4GALT1 (125150871); beta-1,4-galactosyltransferase 2: B4GALT2 (125173013); beta-1,4-galactosyltransferase 3: 125152808, B4GALT3 (125155127).
Step 9: (Gal)2 (GlcNAc)4 (LFuc)1 (Man)3 (Asn)1 <=> DS 3. 2 CMP-N-acetylneuraminate + G00017 <=> 2 CMP + DS 3 (R05990, EC 2.4.3.1). Catalysed by beta-galactoside alpha-2,6-sialyltransferase (sialyltransferase 1): ST6GAL1 (125175617).

[Adenine ribonucleotide degradation, AMP => Urate (module M00958, complete in this genome)]
Step 1: AMP <=> IMP. AMP + H2O <=> IMP + Ammonia (R00181, EC 3.5.4.6). Catalysed by AMP deaminase: AMPD2 (125171550), AMPD1 (125173503), AMPD3 (125176357).
Step 2: IMP <=> Inosine. IMP + H2O <=> Inosine + Orthophosphate (R01126, EC 3.1.3.5). Catalysed by 5'-nucleotidase: NT5C2 (125148180), NT5M (125151287), NT5C (125151904), NT5C1B (125162745), NT5DC4 (125162961), NT5C1A (125173287); 5'-nucleotidase: NT5E (125166227).
Step 3: From the substrate of step 1: AMP <=> Adenosine. AMP + H2O <=> Adenosine + Orthophosphate (R00183, EC 3.1.3.5). Catalysed by 5'-nucleotidase: NT5C2, NT5M, NT5C, NT5C1B, NT5DC4, NT5C1A; 5'-nucleotidase: NT5E.
Step 4: Adenosine <=> Inosine. Adenosine + H2O <=> Inosine + Ammonia (R01560, EC 3.5.4.4). Catalysed by adenosine deaminase: ADA (125162120); purine-nucleoside/S-methyl-5'-thioadenosine phosphorylase / adenosine deaminase: LACC1; adenosine deaminase CECR1: ADA2 (125170401).
Step 5: Inosine <=> Hypoxanthine. Inosine + Orthophosphate <=> Hypoxanthine + alpha-D-Ribose 1-phosphate (R01863, EC 2.4.2.1). Catalysed by purine-nucleoside phosphorylase: PNP (125168581); purine-nucleoside/S-methyl-5'-thioadenosine phosphorylase / adenosine deaminase: LACC1.
Step 6: Hypoxanthine <=> Xanthine. Hypoxanthine + NAD+ + H2O <=> Xanthine + NADH + H+ (R01768, EC 1.17.1.4). Catalysed by xanthine dehydrogenase/oxidase: 125162181, XDH (125162193). Alternatively: Hypoxanthine + Oxygen + H2O <=> Xanthine + Hydrogen peroxide (R01769, EC 1.17.3.2). Catalysed by xanthine dehydrogenase/oxidase: 125162181, XDH.
Step 7: Xanthine <=> Urate. Xanthine + NAD+ + H2O <=> Urate + NADH + H+ (R02103, EC 1.17.1.4). Catalysed by xanthine dehydrogenase/oxidase: 125162181, XDH. Alternatively: Xanthine + H2O + Oxygen <=> Urate + Hydrogen peroxide (R02107, EC 1.17.3.2). Catalysed by xanthine dehydrogenase/oxidase: 125162181, XDH.

[Deoxyribonucleotide biosynthesis, ADP/GDP/CDP/UDP => dATP/dGTP/dCTP/dUTP (module M00053, complete in this genome)]
Step 1: ADP <=> dADP. dADP + Thioredoxin disulfide + H2O <=> Thioredoxin + ADP (R02017, EC 1.17.4.1). Catalysed by ribonucleoside-diphosphate reductase subunit M1: RRM1 (125177198); ribonucleoside-diphosphate reductase subunit M2: RRM2B (125156399), RRM2 (125158332).
Step 2: dADP <=> dATP. ATP + dADP <=> ADP + dATP (R01137, EC 2.7.4.6). Catalysed by nucleoside-diphosphate kinase: 125151833, 125151834, NME3 (125154365), NME4 (125154792), NME7 (125154990), 125158691, NME6 (125160102); adenylate/nucleoside-diphosphate kinase: AK9 (125166365).
Step 3: New starting compound: GDP <=> dGDP. dGDP + Thioredoxin disulfide + H2O <=> GDP + Thioredoxin (R02019, EC 1.17.4.1). Catalysed by ribonucleoside-diphosphate reductase subunit M1: RRM1; ribonucleoside-diphosphate reductase subunit M2: RRM2B, RRM2.
Step 4: dGDP <=> dGTP. ATP + dGDP <=> ADP + dGTP (R01857, EC 2.7.4.6). Catalysed by nucleoside-diphosphate kinase: 125151833, 125151834, NME3, NME4, NME7, 125158691, NME6; adenylate/nucleoside-diphosphate kinase: AK9.
Step 5: New starting compound: CDP <=> dCDP. dCDP + Thioredoxin disulfide + H2O <=> Thioredoxin + CDP (R02024, EC 1.17.4.1). Catalysed by ribonucleoside-diphosphate reductase subunit M1: RRM1; ribonucleoside-diphosphate reductase subunit M2: RRM2B, RRM2.
Step 6: dCDP <=> dCTP. ATP + dCDP <=> ADP + dCTP (R02326, EC 2.7.4.6). Catalysed by nucleoside-diphosphate kinase: 125151833, 125151834, NME3, NME4, NME7, 125158691, NME6; adenylate/nucleoside-diphosphate kinase: AK9.
Step 7: New starting compound: UDP <=> dUDP. dUDP + Thioredoxin disulfide + H2O <=> Thioredoxin + UDP (R02018, EC 1.17.4.1). Catalysed by ribonucleoside-diphosphate reductase subunit M1: RRM1; ribonucleoside-diphosphate reductase subunit M2: RRM2B, RRM2.
Step 8: dUDP <=> dUTP. ATP + dUDP <=> ADP + dUTP (R02331, EC 2.7.4.6). Catalysed by nucleoside-diphosphate kinase: 125151833, 125151834, NME3, NME4, NME7, 125158691, NME6; adenylate/nucleoside-diphosphate kinase: AK9.

[Glucuronate pathway (uronate pathway) (module M00014, complete in this genome)]
Step 1: UDP-glucose <=> UDP-glucuronate. UDP-glucose + H2O + 2 NAD+ <=> UDP-glucuronate + 2 NADH + 2 H+ (R00286, EC 1.1.1.22). Catalysed by UDPglucose 6-dehydrogenase: UGDH (125164495).
Step 2: UDP-glucuronate <=> beta-D-Glucuronoside. UDP-glucuronate + ROH <=> UDP + beta-D-Glucuronoside (R01383, EC 2.4.1.17). Catalysed by glucuronosyltransferase: 125163811, 125164241, 125172580, 125172582.
Step 3: beta-D-Glucuronoside <=> D-Glucuronate. H2O + beta-D-Glucuronoside <=> D-Glucuronate + Alcohol (R01478, EC 3.2.1.31). Catalysed by beta-glucuronidase: GUSB (125154569); klotho: KL (125174029).
Step 4: D-Glucuronate <=> L-Gulonate. L-Gulonate + NADP+ <=> D-Glucuronate + NADPH + H+ (R01481, EC 1.1.1.2). Catalysed by alcohol dehydrogenase (NADP+): AKR1A1 (125172053).
Step 5: L-Gulonate <=> 3-Dehydro-L-gulonate. L-Gulonate + NAD+ <=> 3-Dehydro-L-gulonate + NADH + H+ (R02640, EC 1.1.1.45). Catalysed by L-gulonate 3-dehydrogenase: CRYL1 (125151685).
Step 6: 3-Dehydro-L-gulonate <=> L-Xylulose. Reaction R01905. No gene is listed for this step.
Step 7: L-Xylulose <=> Xylitol. Xylitol + NADP+ <=> L-Xylulose + NADPH + H+ (R01904, EC 1.1.1.10). Catalysed by L-xylulose reductase: 125152187.
Step 8: Xylitol <=> D-Xylulose. Xylitol + NAD+ <=> D-Xylulose + NADH + H+ (R01896, EC 1.1.1.14). Catalysed by L-iditol 2-dehydrogenase: SORD (125167336).
Step 9: D-Xylulose <=> D-Xylulose 5-phosphate. ATP + D-Xylulose <=> ADP + D-Xylulose 5-phosphate (R01639, EC 2.7.1.17). Catalysed by xylulokinase: XYLB (125174808).

[Heparan sulfate degradation (module M00078, complete in this genome)]
Step 1: Heparan sulfate <=> (GlcA)2 (GlcN)1 (GlcNAc)1 (LIdoA)1 (S)4. Heparan sulfate + H2O <=> Heparan sulfate + G13034 (R07811, EC 3.2.1.166, 3.2.1.-). Catalysed by heparanase: HPSE (125164291); heparanase 2: HPSE2 (125148410).
Step 2: (GlcA)2 (GlcN)1 (GlcNAc)1 (LIdoA)1 (S)4 <=> (GlcA)2 (GlcN)1 (GlcNAc)1 (LIdoA)1 (S)3. G13034 + H2O <=> G13035 + Sulfate (R07812, EC 3.1.6.13). Catalysed by iduronate 2-sulfatase: IDS (125157139).
Step 3: (GlcA)2 (GlcN)1 (GlcNAc)1 (LIdoA)1 (S)3 <=> (GlcA)2 (GlcN)1 (GlcNAc)1 (S)3. G13035 + H2O <=> G13036 + L-Iduronic acid (R07813, EC 3.2.1.76). Catalysed by L-iduronidase: IDUA (125159158).
Step 4: (GlcA)2 (GlcN)1 (GlcNAc)1 (S)3 <=> (GlcA)2 (GlcN)1 (GlcNAc)1 (S)2. G13036 + H2O <=> G13037 + Sulfate (R07814, EC 3.10.1.1). Catalysed by N-sulfoglucosamine sulfohydrolase: SGSH (125151363).
Step 5: (GlcA)2 (GlcN)1 (GlcNAc)1 (S)2 <=> (GlcA)2 (GlcNAc)2 (S)2. Acetyl-CoA + G13037 <=> CoA + G13038 (R07815, EC 2.3.1.78). Catalysed by heparan-alpha-glucosaminide N-acetyltransferase: HGSNAT (125164937).
Step 6: (GlcA)2 (GlcNAc)2 (S)2 <=> (GlcA)2 (GlcNAc)1 (S)2. G13038 + H2O <=> G13039 + N-Acetyl-D-glucosamine (R07816, EC 3.2.1.50). Catalysed by alpha-N-acetylglucosaminidase: NAGLU (125158632).
Step 7: (GlcA)2 (GlcNAc)1 (S)2 <=> (GlcA)2 (GlcNAc)1 (S)1. Reaction R07817. No gene is listed for this step.
Step 8: (GlcA)2 (GlcNAc)1 (S)1 <=> (GlcA)1 (GlcNAc)1 (S)1. G13040 + H2O <=> G09660 + D-Glucuronate (R07818, EC 3.2.1.31). Catalysed by beta-glucuronidase: GUSB.
Step 9: (GlcA)1 (GlcNAc)1 (S)1 <=> (GlcA)1 (GlcNAc)1. G09660 + H2O <=> G02632 + Sulfate (R07819, EC 3.1.6.14). Catalysed by N-acetylglucosamine-6-sulfatase: GNS (125169871).

[beta-Oxidation, peroxisome, VLCFA (module M00861, complete in this genome)]
Step 1: (6Z,9Z,12Z,15Z,18Z,21Z)-Tetracosahexaenoyl-CoA => (2E,6Z,9Z,12Z,15Z,18Z,21Z)-Tetracosaheptaenoyl-CoA. (6Z,9Z,12Z,15Z,18Z,21Z)-Tetracosahexaenoyl-CoA + Oxygen <=> (2E,6Z,9Z,12Z,15Z,18Z,21Z)-Tetracosaheptaenoyl-CoA + Hydrogen peroxide (R07934, EC 1.3.3.6). Catalysed by acyl-CoA oxidase: ACOX1, ACOX3.
Step 2: (2E,6Z,9Z,12Z,15Z,18Z,21Z)-Tetracosaheptaenoyl-CoA => (3R,6Z,9Z,12Z,15Z,18Z,21Z)-3-Hydroxytetracosahexaenoyl-CoA. (3R,6Z,9Z,12Z,15Z,18Z,21Z)-3-Hydroxytetracosahexaenoyl-CoA <=> (2E,6Z,9Z,12Z,15Z,18Z,21Z)-Tetracosaheptaenoyl-CoA + H2O (R07935, EC 4.2.1.119). Catalysed by (3R)-3-hydroxyacyl-CoA dehydrogenase / 3a,7a,12a-trihydroxy-5b-cholest-24-enoyl-CoA hydratase / enoyl-CoA hydratase 2: HSD17B4 (125167450).
Step 3: (3R,6Z,9Z,12Z,15Z,18Z,21Z)-3-Hydroxytetracosahexaenoyl-CoA => (6Z,9Z,12Z,15Z,18Z,21Z)-3-Oxotetracosahexaenoyl-CoA. (3R,6Z,9Z,12Z,15Z,18Z,21Z)-3-Hydroxytetracosahexaenoyl-CoA + NAD+ <=> (6Z,9Z,12Z,15Z,18Z,21Z)-3-Oxotetracosahexaenoyl-CoA + NADH + H+ (R07936, EC 1.1.1.-). Catalysed by (3R)-3-hydroxyacyl-CoA dehydrogenase / 3a,7a,12a-trihydroxy-5b-cholest-24-enoyl-CoA hydratase / enoyl-CoA hydratase 2: HSD17B4.
Step 4: (6Z,9Z,12Z,15Z,18Z,21Z)-3-Oxotetracosahexaenoyl-CoA => (4Z,7Z,10Z,13Z,16Z,19Z)-Docosahexaenoyl-CoA. (4Z,7Z,10Z,13Z,16Z,19Z)-Docosahexaenoyl-CoA + Acetyl-CoA <=> CoA + (6Z,9Z,12Z,15Z,18Z,21Z)-3-Oxotetracosahexaenoyl-CoA (R07937, EC 2.3.1.16, 2.3.1.176). Catalysed by acetyl-CoA acyltransferase 1: ACAA1; sterol carrier protein 2: SCP2 (125172859).
Step 5: New starting compound: (6Z,9Z,12Z,15Z,18Z)-Tetracosapentaenoyl-CoA => (2E,6Z,9Z,12Z,15Z,18Z)-Tetracosahexaenoyl-CoA. (6Z,9Z,12Z,15Z,18Z)-Tetracosapentaenoyl-CoA + Oxygen <=> (2E,6Z,9Z,12Z,15Z,18Z)-Tetracosahexaenoyl-CoA + Hydrogen peroxide (R07950, EC 1.3.3.6). Catalysed by acyl-CoA oxidase: ACOX1, ACOX3.
Step 6: (2E,6Z,9Z,12Z,15Z,18Z)-Tetracosahexaenoyl-CoA => (3R,6Z,9Z,12Z,15Z,18Z)-3-Hydroxytetracosapentaenoyl-CoA. (3R,6Z,9Z,12Z,15Z,18Z)-3-Hydroxytetracosapentaenoyl-CoA <=> (2E,6Z,9Z,12Z,15Z,18Z)-Tetracosahexaenoyl-CoA + H2O (R07951, EC 4.2.1.119). Catalysed by (3R)-3-hydroxyacyl-CoA dehydrogenase / 3a,7a,12a-trihydroxy-5b-cholest-24-enoyl-CoA hydratase / enoyl-CoA hydratase 2: HSD17B4.
Step 7: (3R,6Z,9Z,12Z,15Z,18Z)-3-Hydroxytetracosapentaenoyl-CoA => (6Z,9Z,12Z,15Z,18Z)-3-Oxotetracosapentaenoyl-CoA. (3R,6Z,9Z,12Z,15Z,18Z)-3-Hydroxytetracosapentaenoyl-CoA + NAD+ <=> (6Z,9Z,12Z,15Z,18Z)-3-Oxotetracosapentaenoyl-CoA + NADH + H+ (R07952, EC 1.1.1.-). Catalysed by (3R)-3-hydroxyacyl-CoA dehydrogenase / 3a,7a,12a-trihydroxy-5b-cholest-24-enoyl-CoA hydratase / enoyl-CoA hydratase 2: HSD17B4.
Step 8: (6Z,9Z,12Z,15Z,18Z)-3-Oxotetracosapentaenoyl-CoA => (4Z,7Z,10Z,13Z,16Z)-Docosapentaenoyl-CoA. (4Z,7Z,10Z,13Z,16Z)-Docosapentaenoyl-CoA + Acetyl-CoA <=> CoA + (6Z,9Z,12Z,15Z,18Z)-3-Oxotetracosapentaenoyl-CoA (R07953, EC 2.3.1.16, 2.3.1.176). Catalysed by acetyl-CoA acyltransferase 1: ACAA1; sterol carrier protein 2: SCP2.

[Heme biosynthesis, animals and fungi, glycine => heme (module M00868, complete in this genome)]
Step 1: Glycine <=> 5-Aminolevulinate. Succinyl-CoA + Glycine <=> 5-Aminolevulinate + CoA + CO2 (R00830, EC 2.3.1.37). Catalysed by 5-aminolevulinate synthase: ALAS2 (125157198), ALAS1 (125157350).
Step 2: 5-Aminolevulinate <=> Porphobilinogen. 2 5-Aminolevulinate <=> Porphobilinogen + 2 H2O (R00036, EC 4.2.1.24). Catalysed by porphobilinogen synthase: ALAD (125150414).
Step 3: Porphobilinogen <=> Hydroxymethylbilane. 4 Porphobilinogen + H2O <=> Hydroxymethylbilane + 4 Ammonia (R00084, EC 2.5.1.61). Catalysed by hydroxymethylbilane synthase: HMBS (125146877).
Step 4: Hydroxymethylbilane <=> Uroporphyrinogen III. Hydroxymethylbilane <=> Uroporphyrinogen III + H2O (R03165, EC 4.2.1.75). Catalysed by uroporphyrinogen-III synthase: UROS (125147650).
Step 5: Uroporphyrinogen III <=> Coproporphyrinogen III. Uroporphyrinogen III <=> Coproporphyrinogen III + 4 CO2 (R03197, EC 4.1.1.37). Catalysed by uroporphyrinogen decarboxylase: UROD (125174058).
Step 6: Coproporphyrinogen III <=> Protoporphyrinogen IX. Coproporphyrinogen III + Oxygen <=> Protoporphyrinogen IX + 2 CO2 + 2 H2O (R03220, EC 1.3.3.3). Catalysed by coproporphyrinogen III oxidase: CPOX (125175255).
Step 7: Protoporphyrinogen IX <=> Protoporphyrin. Protoporphyrinogen IX + 3 Oxygen <=> Protoporphyrin + 3 Hydrogen peroxide (R03222, EC 1.3.3.4). Catalysed by protoporphyrinogen/coproporphyrinogen III oxidase: PPOX (125155124).
Step 8: Protoporphyrin <=> Heme. Protoporphyrin + Fe2+ <=> Heme + 2 H+ (R00310, EC 4.98.1.1). Catalysed by protoporphyrin/coproporphyrin ferrochelatase: FECH (125149066).

[beta-Oxidation, peroxisome, tri/dihydroxycholestanoyl-CoA => choloyl/chenodeoxycholoyl-CoA (module M00862, complete in this genome)]
Step 1: (25S)-3alpha,7alpha,12alpha-Trihydroxy-5beta-cholestan-26-oyl-CoA <=> (24E)-3alpha,7alpha,12alpha-Trihydroxy-5beta-cholest-24-enoyl-CoA. (25S)-3alpha,7alpha,12alpha-Trihydroxy-5beta-cholestan-26-oyl-CoA + Acceptor <=> (24E)-3alpha,7alpha,12alpha-Trihydroxy-5beta-cholest-24-enoyl-CoA + Reduced acceptor (R08735, EC 1.17.99.3). Catalysed by 3alpha,7alpha,12alpha-trihydroxy-5beta-cholestanoyl-CoA 24-hydroxylase: ACOX2 (125158271).
Step 2: (24E)-3alpha,7alpha,12alpha-Trihydroxy-5beta-cholest-24-enoyl-CoA <=> (24R,25R)-3alpha,7alpha,12alpha,24-Tetrahydroxy-5beta-cholestanoyl-CoA. (24R,25R)-3alpha,7alpha,12alpha,24-Tetrahydroxy-5beta-cholestanoyl-CoA <=> (24E)-3alpha,7alpha,12alpha-Trihydroxy-5beta-cholest-24-enoyl-CoA + H2O (R04813, EC 4.2.1.107). Catalysed by (3R)-3-hydroxyacyl-CoA dehydrogenase / 3a,7a,12a-trihydroxy-5b-cholest-24-enoyl-CoA hydratase / enoyl-CoA hydratase 2: HSD17B4.
Step 3: (24R,25R)-3alpha,7alpha,12alpha,24-Tetrahydroxy-5beta-cholestanoyl-CoA <=> 3alpha,7alpha,12alpha-Trihydroxy-5beta-24-oxocholestanoyl-CoA. (24R,25R)-3alpha,7alpha,12alpha,24-Tetrahydroxy-5beta-cholestanoyl-CoA + NAD+ <=> 3alpha,7alpha,12alpha-Trihydroxy-5beta-24-oxocholestanoyl-CoA + NADH + H+ (R04812, EC 1.1.1.-). Catalysed by (3R)-3-hydroxyacyl-CoA dehydrogenase / 3a,7a,12a-trihydroxy-5b-cholest-24-enoyl-CoA hydratase / enoyl-CoA hydratase 2: HSD17B4.
Step 4: 3alpha,7alpha,12alpha-Trihydroxy-5beta-24-oxocholestanoyl-CoA <=> Choloyl-CoA. Propanoyl-CoA + Choloyl-CoA <=> CoA + 3alpha,7alpha,12alpha-Trihydroxy-5beta-24-oxocholestanoyl-CoA (R03719, EC 2.3.1.176). Catalysed by sterol carrier protein 2: SCP2.
Step 5: New starting compound: (25S)-3alpha,7alpha-Dihydroxy-5beta-cholestanoyl-CoA <=> (24E)-3alpha,7alpha-Dihydroxy-5beta-cholest-24-enoyl-CoA. (25S)-3alpha,7alpha-Dihydroxy-5beta-cholestanoyl-CoA + Acceptor <=> (24E)-3alpha,7alpha-Dihydroxy-5beta-cholest-24-enoyl-CoA + Reduced acceptor (R08740, EC 1.17.99.3). Catalysed by 3alpha,7alpha,12alpha-trihydroxy-5beta-cholestanoyl-CoA 24-hydroxylase: ACOX2.
Step 6: (24E)-3alpha,7alpha-Dihydroxy-5beta-cholest-24-enoyl-CoA <=> (24R,25R)-3alpha,7alpha,24-Trihydroxy-5beta-cholestanoyl-CoA. (24E)-3alpha,7alpha-Dihydroxy-5beta-cholest-24-enoyl-CoA + H2O <=> (24R,25R)-3alpha,7alpha,24-Trihydroxy-5beta-cholestanoyl-CoA (R04809, EC 4.2.1.107). Catalysed by (3R)-3-hydroxyacyl-CoA dehydrogenase / 3a,7a,12a-trihydroxy-5b-cholest-24-enoyl-CoA hydratase / enoyl-CoA hydratase 2: HSD17B4.
Step 7: (24R,25R)-3alpha,7alpha,24-Trihydroxy-5beta-cholestanoyl-CoA <=> 3alpha,7alpha-Dihydroxy-5beta-24-oxocholestanoyl-CoA. (24R,25R)-3alpha,7alpha,24-Trihydroxy-5beta-cholestanoyl-CoA + NAD+ <=> 3alpha,7alpha-Dihydroxy-5beta-24-oxocholestanoyl-CoA + NADH + H+ (R04810, EC 1.1.1.-). Catalysed by (3R)-3-hydroxyacyl-CoA dehydrogenase / 3a,7a,12a-trihydroxy-5b-cholest-24-enoyl-CoA hydratase / enoyl-CoA hydratase 2: HSD17B4.
Step 8: 3alpha,7alpha-Dihydroxy-5beta-24-oxocholestanoyl-CoA <=> Chenodeoxycholoyl-CoA. Propanoyl-CoA + Chenodeoxycholoyl-CoA <=> CoA + 3alpha,7alpha-Dihydroxy-5beta-24-oxocholestanoyl-CoA (R04811, EC 2.3.1.176). Catalysed by sterol carrier protein 2: SCP2.

[NAD biosynthesis, tryptophan => quinolinate => NAD (module M00912, complete in this genome)]
Step 1: L-Tryptophan <=> L-Formylkynurenine. L-Tryptophan + Oxygen <=> L-Formylkynurenine (R00678, EC 1.13.11.11, 1.13.11.52). Catalysed by tryptophan 2,3-dioxygenase: TDO2 (125164341); indoleamine 2,3-dioxygenase: IDO2 (125163938), IDO1 (125164352).
Step 2: L-Formylkynurenine <=> L-Kynurenine. L-Formylkynurenine + H2O <=> Formate + L-Kynurenine (R01959, EC 3.5.1.9). Catalysed by arylformamidase: AFMID (125152020).
Step 3: L-Kynurenine <=> 3-Hydroxy-L-kynurenine. L-Kynurenine + Oxygen + NADPH + H+ <=> 3-Hydroxy-L-kynurenine + NADP+ + H2O (R01960, EC 1.14.13.9). Catalysed by kynurenine 3-monooxygenase: KMO (125155625).
Step 4: 3-Hydroxy-L-kynurenine <=> 3-Hydroxyanthranilate. 3-Hydroxy-L-kynurenine + H2O <=> 3-Hydroxyanthranilate + L-Alanine (R02668, EC 3.7.1.3). Catalysed by kynureninase: KYNU (125171607).
Step 5: 3-Hydroxyanthranilate <=> 2-Amino-3-carboxymuconate semialdehyde. 3-Hydroxyanthranilate + Oxygen <=> 2-Amino-3-carboxymuconate semialdehyde (R02665, EC 1.13.11.6). Catalysed by 3-hydroxyanthranilate 3,4-dioxygenase: HAAO (125161521).
Step 6: 2-Amino-3-carboxymuconate semialdehyde <=> Quinolinate. Quinolinate + H2O <=> 2-Amino-3-carboxymuconate semialdehyde (R04293). Non-enzymatic.
Step 7: Quinolinate <=> Nicotinate D-ribonucleotide. Nicotinate D-ribonucleotide + Diphosphate + CO2 <=> Quinolinate + 5-Phospho-alpha-D-ribose 1-diphosphate (R03348, EC 2.4.2.19). Catalysed by nicotinate-nucleotide pyrophosphorylase (carboxylating): QPRT (125154768).
Step 8: Nicotinate D-ribonucleotide <=> Deamino-NAD+. ATP + Nicotinate D-ribonucleotide <=> Diphosphate + Deamino-NAD+ (R03005, EC 2.7.7.1, 2.7.7.18). Catalysed by nicotinamide mononucleotide adenylyltransferase: NMNAT2 (125155689), NMNAT1 (125172428), NMNAT3 (125174829).
Step 9: Deamino-NAD+ <=> NAD+. ATP + Deamino-NAD+ + L-Glutamine + H2O <=> AMP + Diphosphate + NAD+ + L-Glutamate (R00257, EC 6.3.5.1). Catalysed by NAD+ synthase (glutamine-hydrolysing): NADSYN1 (125176191).

[C19-Steroid hormone biosynthesis (androgen backdoor pathway), pregnenolone => androsterone => dihydrotestosterone (module M00977, complete in this genome)]
Step 1: Pregnenolone <=> 17alpha-Hydroxypregnenolone. Pregnenolone + [Reduced NADPH---hemoprotein reductase] + Oxygen <=> 17alpha-Hydroxypregnenolone + [Oxidized NADPH---hemoprotein reductase] + H2O (R03783, EC 1.14.14.19). Catalysed by steroid 17alpha-monooxygenase / 17alpha-hydroxyprogesterone deacetylase: 125147397.
Step 2: 17alpha-Hydroxypregnenolone <=> 17alpha-Hydroxyprogesterone. 17alpha-Hydroxypregnenolone + NAD+ <=> 17alpha-Hydroxyprogesterone + NADH + H+ (R03327, EC 1.1.1.145, 5.3.3.1). Catalysed by 3beta-hydroxy-Delta5-steroid dehydrogenase / steroid Delta-isomerase: 125171536.
Step 3: 17alpha-Hydroxyprogesterone <=> 5alpha-Pregnan-17alpha-ol-3,20-dione. 5alpha-Pregnan-17alpha-ol-3,20-dione + NADP+ <=> 17alpha-Hydroxyprogesterone + NADPH + H+ (R13215, EC 1.3.1.22). Catalysed by 3-oxo-5-alpha-steroid 4-dehydrogenase 1: SRD5A1 (125162455).
Step 4: 5alpha-Pregnan-17alpha-ol-3,20-dione <=> 5alpha-Pregnane-3alpha,17alpha-diol-20-one. 5alpha-Pregnan-17alpha-ol-3,20-dione + NADH + H+ <=> 5alpha-Pregnane-3alpha,17alpha-diol-20-one + NAD+ (R13216, EC 1.1.1.239). Catalysed by 17beta-estradiol 17-dehydrogenase / all-trans-retinol dehydrogenase (NAD+) / 3alpha(17beta)-hydroxysteroid dehydrogenase (NAD+): HSD17B6 (125170822).
Step 5: 5alpha-Pregnane-3alpha,17alpha-diol-20-one <=> Androsterone. 5alpha-Pregnane-3alpha,17alpha-diol-20-one + [Reduced NADPH---hemoprotein reductase] + Oxygen <=> Androsterone + Acetate + [Oxidized NADPH---hemoprotein reductase] + H2O (R13218, EC 1.14.14.32). Catalysed by steroid 17alpha-monooxygenase / 17alpha-hydroxyprogesterone deacetylase: 125147397.
Step 6: Androsterone <=> Androstan-3alpha,17beta-diol. Androstan-3alpha,17beta-diol + NAD+ <=> Androsterone + NADH + H+ (R13039, EC 1.1.1.51, 1.1.1.-). Catalysed by aldo-keto reductase family 1 member C3: 125169528; hydroxysteroid 17beta dehydrogenase 11: HSD17B11 (125164144). Alternatively: Androsterone + NADPH + H+ <=> Androstan-3alpha,17beta-diol + NADP+ (R13219, EC 1.1.1.51, 1.1.1.64). Catalysed by aldo-keto reductase family 1 member C3: 125169528; testosterone 17beta-dehydrogenase (NADP+): HSD17B3 (125149835).
Step 7: Androstan-3alpha,17beta-diol <=> Dihydrotestosterone. Androstan-3alpha,17beta-diol + NAD+ <=> Dihydrotestosterone + NADH + H+ (R04330, EC 1.1.1.239, 1.1.1.-). Catalysed by 17beta-estradiol 17-dehydrogenase / all-trans-retinol dehydrogenase (NAD+) / 3alpha(17beta)-hydroxysteroid dehydrogenase (NAD+): HSD17B6; 11-cis-retinol dehydrogenase / 3alpha-hydroxysteroid dehydrogenase: RDH5 (125170188); retinol dehydrogenase / 3alpha-hydroxysteroid dehydrogenase: DHRS9 (125171811).

[Ubiquinone biosynthesis, eukaryotes, 4-hydroxybenzoate + polyprenyl-PP => ubiquinone (module M00128, complete in this genome)]
Step 1: 4-Hydroxybenzoate + all-trans-Polyprenyl diphosphate <=> 4-Hydroxy-3-polyprenylbenzoate. all-trans-Polyprenyl diphosphate + 4-Hydroxybenzoate <=> 4-Hydroxy-3-polyprenylbenzoate + Diphosphate (R05000, EC 2.5.1.39). Catalysed by 4-hydroxybenzoate polyprenyltransferase: COQ2 (125163800).
Step 2: 4-Hydroxy-3-polyprenylbenzoate <=> 3,4-Dihydroxy-5-polyprenylbenzoate. 4-Hydroxy-3-polyprenylbenzoate + 2 Reduced [2Fe-2S] ferredoxin + Oxygen + 2 H+ <=> 3,4-Dihydroxy-5-polyprenylbenzoate + 2 Oxidized [2Fe-2S] ferredoxin + H2O (R08770, EC 1.14.15.45). Catalysed by 4-hydroxy-3-polyprenylbenzoate 5-hydroxylase / 2-methoxy-6-polyprenylphenol 4-hydroxylase: COQ6 (125169109).
Step 3: 3,4-Dihydroxy-5-polyprenylbenzoate <=> 3-Methoxy-4-hydroxy-5-polyprenylbenzoate. 3,4-Dihydroxy-5-polyprenylbenzoate + S-Adenosyl-L-methionine <=> 3-Methoxy-4-hydroxy-5-polyprenylbenzoate + S-Adenosyl-L-homocysteine (R08771, EC 2.1.1.114). Catalysed by polyprenyldihydroxybenzoate methyltransferase / 3-demethylubiquinol 3-O-methyltransferase: COQ3 (125165442).
Step 4: 3-Methoxy-4-hydroxy-5-polyprenylbenzoate <=> 2-Polyprenyl-6-methoxyphenol. 3-Methoxy-4-hydroxy-5-polyprenylbenzoate <=> 2-Polyprenyl-6-methoxyphenol + CO2 (R08772, EC 4.1.1.130). Catalysed by 4-hydroxy-3-methoxy-5-polyprenylbenzoate decarboxylase: COQ4 (125149985).
